2016_01_15_wt_biomass_reduction (marichards/methanococcus): Glycerolipid and Glycerophospholipid Metabolism (Bacteria)
Organism: an organism or community that the file does not name
30 reactions and 5 genes.

reaction | equation | compartment | EC | gene rule | PMID
isohexadecanoyl-phosphatidate cytidylyltransferase | 1,2-diisohexadecanoyl-sn-glycerol 3-phosphate + CTP <-> CDP-1,2-diisohexadecanoylglycerol + PPi | cytosol | 2.7.7.41 | mmp1698 | -
isohexadecanoyl-CDPdiacylglycerol-serine O-phosphatidyltransferase | L-Serine + CDP-1,2-diisohexadecanoylglycerol -> H+ + CMP + Diisohexadecanoylphosphatidylserine | cytosol | 2.7.8.8 | mmp1171 | -
CDP-diacylglycerol synthetase (n-C18:0) | CTP + 1,2-dioctadecanoyl-sn-glycerol 3-phosphate <-> PPi + CDP-1,2-dioctadecanoylglycerol | cytosol | 2.7.7.41 | mmp1698 | -
Phosphatidylserine syntase (n-C18:0) | L-Serine + CDP-1,2-dioctadecanoylglycerol -> H+ + CMP + phosphatidylserine dioctadecanoyl | cytosol | 2.7.8.8 | mmp1171 | -
anteisoheptadecanoyl-phosphatidate cytidylyltransferase | CTP + 1,2-dianteisoheptadecanoyl-sn-glycerol 3-phosphate <-> PPi + CDP-1,2-dianteisoheptadecanoylglycerol | cytosol | 2.7.7.41 | mmp1698 | -
anteisoheptadecanoyl-CDPdiacylglycerol-serine O-phosphatidyltransferase | L-Serine + CDP-1,2-dianteisoheptadecanoylglycerol -> H+ + CMP + Dianteisoheptadecanoylphosphatidylserine | cytosol | 2.7.8.8 | mmp1171 | -
CDP-diacylglycerol synthetase (n-C14:1) | CTP + 1,2-ditetradec-7-enoyl-sn-glycerol 3-phosphate <-> PPi + CDP-1,2-ditetradec-7-enoylglycerol | cytosol | 2.7.7.41 | mmp1698 | -
Phosphatidylserine syntase (n-C14:1) | L-Serine + CDP-1,2-ditetradec-7-enoylglycerol -> H+ + CMP + phosphatidylserine ditetradec-7-enoyl | cytosol | 2.7.8.8 | mmp1171 | -
CDP-diacylglycerol synthetase (n-C16:0) | CTP + 1,2-dihexadecanoyl-sn-glycerol 3-phosphate <-> PPi + CDP-1,2-dihexadecanoylglycerol | cytosol | 2.7.7.41 | mmp1698 | -
Phosphatidylserine syntase (n-C16:0) | L-Serine + CDP-1,2-dihexadecanoylglycerol -> H+ + CMP + phosphatidylserine dihexadecanoyl | cytosol | 2.7.8.8 | mmp1171 | -
CDP-diacylglycerol synthetase (n-C18:1) | CTP + 1,2-dioctadec-11-enoyl-sn-glycerol 3-phosphate <-> PPi + CDP-1,2-dioctadec-11-enoylglycerol | cytosol | 2.7.7.41 | mmp1698 | -
Phosphatidylserine syntase (n-C18:1) | L-Serine + CDP-1,2-dioctadec-11-enoylglycerol -> H+ + CMP + phosphatidylserine dioctadec-11-enoyl | cytosol | 2.7.8.8 | mmp1171 | -
Glycerol:NAD+ oxidoreductase | NAD + Glycerol <-> H+ + NADH + D-Glyceraldehyde | cytosol | 1.1.1.1, 1.1.1.2, 1.1.1.21, 1.1.1.72 | mmp0802 | -
isotetradecanoyl-phosphatidate cytidylyltransferase | CTP + 1,2-diisotetradecanoyl-sn-glycerol 3-phosphate <-> PPi + CDP-1,2-diisotetradecanoylglycerol | cytosol | 2.7.7.41 | mmp1698 | -
isotetradecanoyl-CDPdiacylglycerol-serine O-phosphatidyltransferase | L-Serine + CDP-1,2-diisotetradecanoylglycerol -> H+ + CMP + Diisotetradecanoylphosphatidylserine | cytosol | 2.7.8.8 | mmp1171 | -
CDP-diacylglycerol synthetase (n-C14:0) | CTP + 1,2-ditetradecanoyl-sn-glycerol 3-phosphate <-> PPi + CDP-1,2-ditetradecanoylglycerol | cytosol | 2.7.7.41 | mmp1698 | -
Phosphatidylserine syntase (n-C14:0) | L-Serine + CDP-1,2-ditetradecanoylglycerol -> H+ + CMP + phosphatidylserine ditetradecanoyl | cytosol | 2.7.8.8 | mmp1171 | -
isopentadecanoyl-phosphatidate cytidylyltransferase | CTP + 1,2-diisopentadecanoyl-sn-glycerol 3-phosphate <-> PPi + CDP-1,2-diisopentadecanoylglycerol | cytosol | 2.7.7.41 | mmp1698 | -
isopentadecanoyl-CDPdiacylglycerol-serine O-phosphatidyltransferase | L-Serine + CDP-1,2-diisopentadecanoylglycerol -> H+ + CMP + Diisopentadecanoylphosphatidylserine | cytosol | 2.7.8.8 | mmp1171 | -
Ethanol:NAD+ oxidoreductase | NAD + Ethanol <-> H+ + NADH + Acetaldehyde | cytosol | 1.1.1.1, 1.1.1.71 | mmp0802 | -
CDP-diacylglycerol synthetase (n-C12:0) | CTP + 1,2-didodecanoyl-sn-glycerol 3-phosphate <-> PPi + CDP-1,2-didodecanoylglycerol | cytosol | 2.7.7.41 | mmp1698 | -
Phosphatidylserine syntase (n-C12:0) | L-Serine + CDP-1,2-didodecanoylglycerol -> H+ + CMP + phosphatidylserine didodecanoyl | cytosol | 2.7.8.8 | mmp1171 | -
anteisopentadecanoyl-phosphatidate cytidylyltransferase | CTP + 1,2-dianteisopentadecanoyl-sn-glycerol 3-phosphate <-> CDP-1,2-dianteisopentadecanoylglycerol + PPi | cytosol | 2.7.7.41 | mmp1698 | -
anteisopentadecanoyl-CDPdiacylglycerol-serine O-phosphatidyltransferase | L-Serine + CDP-1,2-dianteisopentadecanoylglycerol -> H+ + Dianteisopentadecanoylphosphatidylserine + CMP | cytosol | 2.7.8.8 | mmp1171 | -
CDP-diacylglycerol synthetase (n-C16:1) | CTP + 1,2-dihexadec-9-enoyl-sn-glycerol 3-phosphate <-> PPi + CDP-1,2-dihexadec-9-enoylglycerol | cytosol | 2.7.7.41 | mmp1698 | -
Phosphatidylserine syntase (n-C16:1) | L-Serine + CDP-1,2-dihexadec-9-enoylglycerol -> H+ + CMP + phosphatidylserine dihexadec-9-enoyl | cytosol | 2.7.8.8 | mmp1171 | -
D-Glyceraldehyde-3-phosphate ketol-isomerase | Glyceraldehyde3-phosphate <-> Glycerone-phosphate | cytosol | 5.3.1.1 | mmp0687 | -
isoheptadecanoyl-phosphatidate cytidylyltransferase | CTP + 1,2-diisoheptadecanoyl-sn-glycerol 3-phosphate <-> PPi + CDP-1,2-diisoheptadecanoylglycerol | cytosol | 2.7.7.41 | mmp1698 | -
isoheptadecanoyl-CDPdiacylglycerol-serine O-phosphatidyltransferase | L-Serine + CDP-1,2-diisoheptadecanoylglycerol -> H+ + CMP + Diisoheptadecanoylphosphatidylserine | cytosol | 2.7.8.8 | mmp1171 | -
aldehyde dehydrogenase (aminoacetaldehyde, NAD) | H2O + NAD + Aminoacetaldehyde -> 2 H+ + NADH + Glycine | cytosol | - | mmp1487 | -